model_synecho (BioSystemsUM/biomeneco): Glycine, serine and threonine metabolism
Organism: an organism or community that the file does not name
20 reactions and 20 genes.

reaction | equation | compartment | EC | gene rule | PMID
L-Homoserine + NADP+ <=> L-Aspartate 4-semialdehyde + NADPH + H+ | L-Homoserine + NADP+ <=> NADPH + L-Aspartate 4-semialdehyde + H+ | cytoplasmic | 1.1.1.3 | WP_010873552.1 | -
L-Aspartate 4-semialdehyde + Orthophosphate + NADP+ <=> 4-Phospho-L-aspartate + NADPH + H+ | NADP+ + L-Aspartate 4-semialdehyde + Orthophosphate <=> NADPH + H+ + 4-Phospho-L-aspartate | cytoplasmic | 1.2.1.11 | WP_010874092.1 | -
ATP + L-Aspartate <=> ADP + 4-Phospho-L-aspartate | L-Aspartate + ATP <=> ADP + 4-Phospho-L-aspartate | cytoplasmic | 2.7.2.4 | WP_010874158.1 | -
L-Homoserine + NAD+ <=> L-Aspartate 4-semialdehyde + NADH + H+ | L-Homoserine + NAD+ <=> L-Aspartate 4-semialdehyde + NADH + H+ | cytoplasmic | 1.1.1.3 | WP_010873552.1 | -
2-Phospho-D-glycerate <=> 3-Phospho-D-glycerate | 2-Phospho-D-glycerate <=> 3-Phospho-D-glycerate | cytoplasmic | 5.4.2.12, 5.4.2.11 | WP_010873233.1 | -
3-Phospho-D-glycerate + NAD+ <=> 3-Phosphonooxypyruvate + NADH + H+ | NAD+ + 3-Phospho-D-glycerate <=> 3-Phosphonooxypyruvate + NADH + H+ | cytoplasmic | 1.1.1.95 | WP_010872684.1 or WP_010872507.1 | -
ATP + D-Glycerate <=> ADP + 3-Phospho-D-glycerate | ATP + D-Glycerate <=> ADP + 3-Phospho-D-glycerate + H+ | cytoplasmic | 2.7.1.31 | WP_010872078.1 | -
L-2-Amino-3-oxobutanoic acid => Aminoacetone + CO2 | H+ + L-2-Amino-3-oxobutanoic acid => Aminoacetone + CO2 | cytoplasmic | 1.1.1.381 | - | -
Aminoacetone + H2O + Oxygen => Methylglyoxal + Ammonia + Hydrogen peroxide | Oxygen + Aminoacetone + H2O => Methylglyoxal + Ammonia + Hydrogen peroxide | cytoplasmic | 1.4.3.21, 1.4.3.4 | WP_010873371.1 | -
Choline + NAD+ <=> Betaine aldehyde + NADH + H+ | Choline + NAD+ <=> Betaine aldehyde + NADH + H+ | cytoplasmic | 1.1.1.1 | WP_010871793.1 | -
Choline + NADP+ <=> Betaine aldehyde + NADPH + H+ | NADP+ + Choline <=> NADPH + Betaine aldehyde + H+ | cytoplasmic | 1.1.1.1 | WP_010871793.1 | -
ATP + L-Homoserine => ADP + O-Phospho-L-homoserine | L-Homoserine + ATP => ADP + O-Phospho-L-homoserine + H+ | cytoplasmic | 2.7.1.39 | WP_010872002.1 or WP_010872321.1 | -
O-Phospho-L-homoserine + H2O => L-Threonine + Orthophosphate | H2O + O-Phospho-L-homoserine => L-Threonine + Orthophosphate | cytoplasmic | 4.2.3.1 | WP_010872904.1 or WP_010872388.1 | -
L-Threonine => 2-Oxobutanoate + Ammonia | L-Threonine => 2-Oxobutanoate + Ammonia | cytoplasmic | 4.3.1.19 | WP_010872036.1 | -
[Protein]-S8-aminomethyldihydrolipoyllysine + Tetrahydrofolate => Dihydrolipoylprotein + 5,10-Methylenetetrahydrofolate + Ammonia | Tetrahydrofolate + H+ + [Protein]-S8-aminomethyldihydrolipoyllysine => 5,10-Methylenetetrahydrofolate + Ammonia + Dihydrolipoylprotein | cytoplasmic | 2.1.2.10 | WP_010873287.1 | -
5,10-Methylenetetrahydrofolate + Glycine + H2O <=> Tetrahydrofolate + L-Serine | 5,10-Methylenetetrahydrofolate + Glycine + H2O <=> L-Serine + Tetrahydrofolate | cytoplasmic | 2.1.2.1 | WP_010871753.1 | -
L-Serine + Indoleglycerol phosphate <=> L-Tryptophan + D-Glyceraldehyde 3-phosphate + H2O | L-Serine + Indoleglycerol phosphate <=> D-Glyceraldehyde 3-phosphate + L-Tryptophan + H2O | cytoplasmic | 4.2.1.20 | WP_010874061.1 or WP_010871502.1 | -
L-Serine => Pyruvate + Ammonia | L-Serine => Ammonia + Pyruvate | cytoplasmic | 4.3.1.19, 4.3.1.17 | WP_010872036.1 | -
Dihydrolipoylprotein + NAD+ => Lipoylprotein + NADH + H+ | NAD+ + Dihydrolipoylprotein => Lipoylprotein + NADH + H+ | cytoplasmic | 1.8.1.4 | WP_020861380.1 | -
Glycine + Lipoylprotein => [Protein]-S8-aminomethyldihydrolipoyllysine + CO2 | Glycine + Lipoylprotein => CO2 + [Protein]-S8-aminomethyldihydrolipoyllysine | cytoplasmic | 1.4.4.2 | WP_010873139.1 | -

Genes: WP_010873287.1, WP_010874092.1, WP_020861380.1, WP_010873552.1, WP_010873233.1, WP_010872036.1, WP_010873139.1, WP_010873371.1, WP_010872904.1, WP_010872388.1, WP_010871793.1, WP_010872684.1, WP_010872507.1, WP_010871753.1, WP_010874061.1, WP_010871502.1, WP_010872002.1, WP_010872321.1, WP_010872078.1, WP_010874158.1